GCA_001729785.1 (dienerlab/2026_strain_course): PWY-8140
Organism: an organism or community that the file does not name
5 reactions and 7 genes.

reaction | equation | compartment | EC | gene rule | PMID
glutamine racemase | L-Glutamine <=> D-Glutamine | cytosol | 5.1.1.10, 5.1.1.1 | CP017183_1_1833 or CP017183_1_1899 or CP017183_1_2530 or CP017183_1_299 or CP017183_1_3485 or CP017183_1_3643 or CP017183_1_3762 | -
serine racemase | L-Serine <=> D-Serine | cytosol | 5.1.1.10, 5.1.1.1 | CP017183_1_1833 or CP017183_1_1899 or CP017183_1_2530 or CP017183_1_299 or CP017183_1_3485 or CP017183_1_3643 or CP017183_1_3762 | -
ornithine racemase | Ornithine <=> D-Ornithine | cytosol | 5.1.1.10, 5.1.1.1 | CP017183_1_1833 or CP017183_1_1899 or CP017183_1_2530 or CP017183_1_299 or CP017183_1_3485 or CP017183_1_3643 or CP017183_1_3762 | -
2-Amino-3-mercaptopropionic acid racemase | L-Cysteine <=> D-Cysteine | cytosol | 5.1.1.10, 5.1.1.1 | CP017183_1_1833 or CP017183_1_1899 or CP017183_1_2530 or CP017183_1_299 or CP017183_1_3485 or CP017183_1_3643 or CP017183_1_3762 | -
amino-acid racemase | L-Amino acid <=> D-Amino acid | cytosol | 5.1.1.10, 5.1.1.1 | CP017183_1_1833 or CP017183_1_1899 or CP017183_1_2530 or CP017183_1_299 or CP017183_1_3485 or CP017183_1_3643 or CP017183_1_3762 | -

Genes: CP017183_1_1833, CP017183_1_1899, CP017183_1_2530, CP017183_1_299, CP017183_1_3485, CP017183_1_3643, CP017183_1_3762